halo_metacycmodel_50 (Halo-GEM): flavin biosynthesis II (archaea)
Organism: an organism that the file does not name
5 reactions and 6 genes.

1. FAD synthetase;FMN adenylyltransferase, EC 2.7.7.2
   ATP + FMN + H+ -> FAD + diphosphate  (system)
   Genes: g1339

2. 3,4-dihydroxy-2-butanone-4-phosphate synthase;3,4-dihydroxy-2-butanone 4-phosphate synthase;3,4 dihydroxy-2-butanone-4-phosphate synthase, EC 4.1.99.12
   D-ribulose 5-phosphate -> 1-deoxy-L-glycero-tetrulose 4-phosphate + formate + H+  (system)
   Genes: g0632

3. 6,7-dimethyl-8-ribityllumazine synthase, EC 2.5.1.78
   5-amino-6-(D-ribitylamino)uracil + 1-deoxy-L-glycero-tetrulose 4-phosphate -> 6,7-dimethyl-8-(1-D-ribityl)lumazine + H+ + phosphate + 2 H2O  (system)
   Genes: g0631 or g1443

4. riboflavine synthetase;riboflavin synthase;riboflaving synthase, EC 2.5.1.9
   2 6,7-dimethyl-8-(1-D-ribityl)lumazine + H+ -> 5-amino-6-(D-ribitylamino)uracil + riboflavin  (system)
   Genes: g3666

5. 5-amino-6-(5-phospho-D-ribitylamino)uracil phosphatase, EC 3.1.3.104
   5-amino-6-(5-phospho-D-ribitylamino)uracil + H2O -> 5-amino-6-(D-ribitylamino)uracil + phosphate  (system)
   Genes: g1803